One subsystem of AGORA2 Staphylococcus aureus M0374, a genome-scale metabolic model of Staphylococcus aureus M0374, version 2.01: 3 reactions and 8 genes.

- 2 H+ + 2 superoxide → Hydrogen peroxide + O2 in the cytosol. Superoxide Dismutase (EC 1.15.1.1), encoded by (UI3_RS13950 or UI3_RS07245) or (UI3_RS13950 or UI3_RS07245).
- Hydrogen peroxide + Reduced thioredoxin → 2 H2O + Oxidized thioredoxin in the cytosol. hydrogen peroxide reductase (thioredoxin) (EC 1.11.1.7), encoded by UI3_RS17225 or UI3_RS17195 or UI3_RS12470 or UI3_RS09575 or UI3_RS05240.
- 2 Hydrogen peroxide → 2 H2O + O2 in the cytosol. Hydrogen-Peroxide:Hydrogen-Peroxide Oxidoreductase Ec:1.11.1.6, encoded by UI3_RS06195.

Subsystem: ROS detoxification